One subsystem of Staphylococcus_saprophyticus (RamanLab/Metabolic-Modelling-of-the-ISS-Microbiome), a genome-scale metabolic model of Staphylococcus saprophyticus: 3 reactions and 2 genes.
The model file names no subsystems; reactions are grouped by the subsystem or pathway that their identifiers have in BiGG, VMH, KEGG or MetaCyc, so a group may be only a fragment of its pathway.

1. alanine racemase, EC 5.1.1.1
   L-Alanine <-> D-Alanine  (cytosol)
   Genes: NCTC7666_00864
   Rhea 20252; KEGG R00401; MetaNetX MNXR95693

2. D-Alanine:2-oxoglutarate aminotransferase, EC 2.6.1.21
   2-Oxoglutarate + D-Alanine <-> Pyruvate + D-Glutamate  (cytosol)
   Genes: NCTC7666_01109
   Rhea 15872; KEGG R01148; MetaNetX MNXR95696

3. D-AlanineD-Alanine ligase (ADP-forming), EC 6.3.2.4
   2 D-Alanine + ATP -> ADP + Ala-Ala + H+ + Phosphate  (cytosol)
   Rhea 11227; KEGG R01150; MetaNetX MNXR95678

Genes: NCTC7666_01109, NCTC7666_00864

Subsystem: D-Alanine metabolism